A KEGG organism pathway
Organism: Oleidesulfovibrio alaskensis (Prokaryotes > Bacteria > Thermodesulfobacteriota > Oleidesulfovibrio) (part 5 of 6)
Derived from the reference map by orthology, which does not show that the pathway is active here.

[Further reactions]
Hexadecanoic acid <=> Palmitoyl-CoA. ATP + Hexadecanoic acid + CoA <=> AMP + Palmitoyl-CoA + Diphosphate (R01280, EC 6.2.1.3). Catalysed by long-chain-fatty-acid---CoA ligase: Dde_0193, Dde_1725.
D-Ribose 5-phosphate <=> 5-Phospho-alpha-D-ribose 1-diphosphate. ATP + D-Ribose 5-phosphate <=> AMP + 5-Phospho-alpha-D-ribose 1-diphosphate (R01049, EC 2.7.6.1). Catalysed by ribose-phosphate pyrophosphokinase: Dde_2126.
2-Oxoadipate <=> Glutaryl-CoA. 2-Oxoadipate + CoA + NAD+ <=> Glutaryl-CoA + CO2 + NADH + H+ (R01933, EC 1.2.1.-). Catalysed by dihydrolipoyl dehydrogenase: Dde_1690.
Malonyl-[acyl-carrier protein] + Hexadecanoyl-[acp] <=> 3-Oxostearoyl-[acp]. Hexadecanoyl-[acp] + Malonyl-[acyl-carrier protein] <=> 3-Oxostearoyl-[acp] + Acyl-carrier protein + CO2 (R07762, EC 2.3.1.179). Catalysed by 3-oxoacyl-[acyl-carrier-protein] synthase II: Dde_2431, Dde_2660.
3-Oxostearoyl-[acp] <=> (3R)-3-Hydroxyoctadecanoyl-[acyl-carrier protein]. 3-Oxostearoyl-[acp] + NADPH + H+ <=> (3R)-3-Hydroxyoctadecanoyl-[acyl-carrier protein] + NADP+ (R07763, EC 1.1.1.100). Catalysed by 3-oxoacyl-[acyl-carrier protein] reductase: Dde_2429, Dde_2658.
(3R)-3-Hydroxyoctadecanoyl-[acyl-carrier protein] <=> (2E)-Octadecenoyl-[acp]. (3R)-3-Hydroxyoctadecanoyl-[acyl-carrier protein] <=> (2E)-Octadecenoyl-[acp] + H2O (R07764, EC 2.3.1.-, 4.2.1.-). Catalysed by 3-hydroxyacyl-[acyl-carrier-protein] dehydratase: Dde_1373, Dde_2657.
(2E)-Octadecenoyl-[acp] <=> Octadecanoyl-[acyl-carrier protein]. (2E)-Octadecenoyl-[acp] + NADH + H+ <=> Octadecanoyl-[acyl-carrier protein] + NAD+ (R07765, EC 1.3.1.9). Catalysed by enoyl-[acyl-carrier protein] reductase I: Dde_1006.
Retinol <=> Retinal. Retinol + NAD+ <=> Retinal + NADH + H+ (R02124, EC 1.1.1.1). Catalysed by alcohol dehydrogenase: Dde_3062, Dde_3126, Dde_3534.
CoA <=> Acyl-carrier protein. CoA + Apo-[acyl-carrier protein] <=> Adenosine 3',5'-bisphosphate + Acyl-carrier protein (R01625, EC 2.7.8.7, 2.7.8.-). Catalysed by holo-[acyl-carrier protein] synthase: Dde_2044; 4'-phosphopantetheinyl transferase: Dde_1604.
Pantetheine 4'-phosphate <=> Dephospho-CoA. Dephospho-CoA + H2O <=> Pantetheine 4'-phosphate + AMP (R03036, EC 3.6.1.9). Catalysed by nucleoside triphosphate diphosphatase: Dde_2453.
3-Oxopropanoate <=> beta-Alanine. beta-Alanine + 2-Oxoglutarate <=> 3-Oxopropanoate + L-Glutamate (R00908, EC 2.6.1.19). Catalysed by 4-aminobutyrate aminotransferase / (S)-3-amino-2-methylpropionate transaminase / 5-aminovalerate transaminase: Dde_0417.
Propanoyl-CoA <=> Propanoyl phosphate. Propanoyl-CoA + Orthophosphate <=> Propanoyl phosphate + CoA (R00921, EC 2.3.1.8). Catalysed by phosphate acetyltransferase: Dde_3241.
Fumarate <=> L-Aspartate. L-Aspartate <=> Fumarate + Ammonia (R00490, EC 4.3.1.1). Catalysed by aspartate ammonia-lyase: Dde_1663, Dde_3552.
L-Glutamate <=> L-Glutamine. L-Glutamine + H2O <=> L-Glutamate + Ammonia (R00256, EC 3.5.1.2, 6.3.5.5). Catalysed by carbamoyl-phosphate synthase large subunit: Dde_0333; carbamoyl-phosphate synthase small subunit: Dde_3646; phosphoribosylformylglycinamidine synthase subunit PurQ / glutaminase: Dde_1764.
L-Glutamate <=> D-Glutamate (R00260, EC 5.1.1.3). Catalysed by glutamate racemase: Dde_2743.
2-Oxoglutarate <=> L-Glutamate. 2 L-Glutamate + NADP+ <=> L-Glutamine + 2-Oxoglutarate + NADPH + H+ (R00114, EC 1.4.1.13). Catalysed by glutamate synthase (NADPH) small chain: Dde_1250, Dde_2086, Dde_3635.
L-Glutamate <=> (S)-1-Pyrroline-5-carboxylate. (S)-1-Pyrroline-5-carboxylate + NAD+ + 2 H2O <=> L-Glutamate + NADH + H+ (R00707, EC 1.2.1.88). Catalysed by RHH-type transcriptional regulator, proline utilization regulon repressor / proline dehydrogenase / delta 1-pyrroline-5-carboxylate dehydrogenase: Dde_0054.
2-Oxoglutarate <=> L-Glutamate. L-Glutamate + NAD+ + H2O <=> 2-Oxoglutarate + Ammonia + NADH + H+ (R00243, EC 1.4.1.2). Catalysed by glutamate dehydrogenase: Dde_1382.
2-Hydroxy-3-oxopropanoate <=> 2-Dehydro-3-deoxy-D-glucarate. 2-Hydroxy-3-oxopropanoate + Pyruvate <=> 2-Dehydro-3-deoxy-D-glucarate (R03277, EC 4.1.2.20). Catalysed by 2-dehydro-3-deoxyglucarate aldolase: Dde_3685.
(4R)-4-Hydroxy-2-oxoglutarate <=> L-erythro-4-Hydroxyglutamate. L-erythro-4-Hydroxyglutamate + 2-Oxoglutarate <=> (4R)-4-Hydroxy-2-oxoglutarate + L-Glutamate (R05052, EC 2.6.1.1). Catalysed by aspartate aminotransferase: Dde_3596; aspartate aminotransferase: Dde_1103.
L-erythro-4-Hydroxyglutamate <=> L-1-Pyrroline-3-hydroxy-5-carboxylate. L-1-Pyrroline-3-hydroxy-5-carboxylate + NAD+ + 2 H2O <=> L-erythro-4-Hydroxyglutamate + NADH + H+ (R04444, EC 1.2.1.88). Catalysed by RHH-type transcriptional regulator, proline utilization regulon repressor / proline dehydrogenase / delta 1-pyrroline-5-carboxylate dehydrogenase: Dde_0054.
L-erythro-4-Hydroxyglutamate <=> L-1-Pyrroline-3-hydroxy-5-carboxylate. L-1-Pyrroline-3-hydroxy-5-carboxylate + NADP+ + 2 H2O <=> L-erythro-4-Hydroxyglutamate + NADPH + H+ (R04445, EC 1.2.1.88). Catalysed by RHH-type transcriptional regulator, proline utilization regulon repressor / proline dehydrogenase / delta 1-pyrroline-5-carboxylate dehydrogenase: Dde_0054.
L-erythro-4-Hydroxyglutamate <=> L-4-Hydroxyglutamate semialdehyde. L-erythro-4-Hydroxyglutamate + NADH + H+ <=> L-4-Hydroxyglutamate semialdehyde + NAD+ + H2O (R05051, EC 1.2.1.88). Catalysed by RHH-type transcriptional regulator, proline utilization regulon repressor / proline dehydrogenase / delta 1-pyrroline-5-carboxylate dehydrogenase: Dde_0054.
Glyoxylate <=> Glycolate. Glycolate + Acceptor <=> Glyoxylate + Reduced acceptor (R00476, EC 1.1.99.14). Catalysed by glycolate dehydrogenase FAD-linked subunit: Dde_0182, Dde_1087, Dde_3239; glycolate dehydrogenase iron-sulfur subunit: Dde_1085, Dde_3240.
Pyridoxine <=> Pyridoxine phosphate. ATP + Pyridoxine <=> ADP + Pyridoxine phosphate (R01909, EC 2.7.1.35). Catalysed by pyridoxine kinase: Dde_2742.
Glycine <=> L-Threonine. L-Threonine <=> Glycine + Acetaldehyde (R00751, EC 4.1.2.48). Catalysed by threonine aldolase: Dde_1657.
Ammonia <=> Hydroxylamine. Ammonia + NAD+ + H2O <=> Hydroxylamine + NADH + H+ (R00143, EC 1.7.99.1). Catalysed by hydroxylamine reductase: Dde_2641.
Acetate <=> Acetyl adenylate. ATP + Acetate <=> Diphosphate + Acetyl adenylate (R00316, EC 6.2.1.1). Catalysed by acetyl-CoA synthetase: Dde_2317, Dde_2823, Dde_3207.
Acetyl adenylate <=> Acetyl-CoA. Acetyl adenylate + CoA <=> AMP + Acetyl-CoA (R00236, EC 6.2.1.1). Catalysed by acetyl-CoA synthetase: Dde_2317, Dde_2823, Dde_3207.
Acetaldehyde <=> Acetate. Acetaldehyde + NAD+ + H2O <=> Acetate + NADH + H+ (R00710, EC 1.2.1.3). Catalysed by aldehyde dehydrogenase (NAD+): Dde_3121.
Methylphosphonate <=> alpha-D-Ribose 1-methylphosphonate 5-triphosphate. ATP + Methylphosphonate <=> alpha-D-Ribose 1-methylphosphonate 5-triphosphate + Adenine (R10185, EC 2.7.8.37). Catalysed by alpha-D-ribose 1-methylphosphonate 5-triphosphate synthase subunit PhnL: Dde_3333; alpha-D-ribose 1-methylphosphonate 5-triphosphate synthase subunit PhnI: Dde_3330; alpha-D-ribose 1-methylphosphonate 5-triphosphate synthase subunit PhnH: Dde_3329; alpha-D-ribose 1-methylphosphonate 5-triphosphate synthase subunit PhnG: Dde_3328.
alpha-D-Ribose 1-methylphosphonate 5-triphosphate <=> alpha-D-Ribose 1-methylphosphonate 5-phosphate. alpha-D-Ribose 1-methylphosphonate 5-triphosphate + H2O <=> alpha-D-Ribose 1-methylphosphonate 5-phosphate + Diphosphate (R10186, EC 3.6.1.63). Catalysed by alpha-D-ribose 1-methylphosphonate 5-triphosphate diphosphatase: Dde_3334.
alpha-D-Ribose 1-methylphosphonate 5-phosphate <=> alpha-D-Ribose 1,2-cyclic phosphate 5-phosphate. alpha-D-Ribose 1-methylphosphonate 5-phosphate + S-Adenosyl-L-methionine + Reduced acceptor <=> alpha-D-Ribose 1,2-cyclic phosphate 5-phosphate + Methane + L-Methionine + 5'-Deoxyadenosine + Acceptor (R10204, EC 4.7.1.1). Catalysed by alpha-D-ribose 1-methylphosphonate 5-phosphate C-P lyase: Dde_3331.
D-Ribose 1,5-bisphosphate <=> 5-Phospho-alpha-D-ribose 1-diphosphate. D-Ribose 1,5-bisphosphate + ATP <=> 5-Phospho-alpha-D-ribose 1-diphosphate + ADP (R06836, EC 2.7.4.23). Catalysed by ribose 1,5-bisphosphokinase: Dde_3336.
Acetyl phosphate <=> Acetate. Acetyl phosphate + H2O <=> Acetate + Orthophosphate (R00317, EC 3.6.1.7). Catalysed by acylphosphatase: Dde_2164, Dde_2443.
Pyruvate <=> (R)-Lactate. (R)-Lactate + Acceptor <=> Pyruvate + Reduced acceptor (R00297, EC 1.1.99.6). Catalysed by D-lactate dehydrogenase: Dde_3604.
Pyruvate <=> L-Cysteine. L-Cysteine + H2O <=> Hydrogen sulfide + Pyruvate + Ammonia (R00782, EC 4.4.1.13). Catalysed by cysteine-S-conjugate beta-lyase: Dde_0276.
L-Cystine <=> Thiocysteine. L-Cystine + H2O <=> Pyruvate + Ammonia + Thiocysteine (R02408, EC 4.4.1.13). Catalysed by cysteine-S-conjugate beta-lyase: Dde_0276.
L-Cysteate <=> 3-Sulfopyruvate. L-Cysteate + 2-Oxoglutarate <=> 3-Sulfopyruvate + L-Glutamate (R02433, EC 2.6.1.1). Catalysed by aspartate aminotransferase: Dde_3596; aspartate aminotransferase: Dde_1103.
D-Alanine <=> D-Alanyl-D-alanine. ATP + 2 D-Alanine <=> ADP + Orthophosphate + D-Alanyl-D-alanine (R01150, EC 6.3.2.4). Catalysed by D-alanine-D-alanine ligase: Dde_0366, Dde_3042, Dde_3043.
D-Cysteine <=> Pyruvate. D-Cysteine + H2O <=> Hydrogen sulfide + Ammonia + Pyruvate (R01874, EC 4.4.1.15). Catalysed by D-cysteine desulfhydrase: Dde_2581.
3-Sulfinylpyruvate <=> 3-Sulfino-L-alanine. 3-Sulfino-L-alanine + 2-Oxoglutarate <=> 3-Sulfinylpyruvate + L-Glutamate (R02619, EC 2.6.1.1). Catalysed by aspartate aminotransferase: Dde_3596; aspartate aminotransferase: Dde_1103.
L-Cysteine + [Enzyme]-cysteine <=> [Enzyme]-S-sulfanylcysteine. [Enzyme]-cysteine + L-Cysteine <=> [Enzyme]-S-sulfanylcysteine + L-Alanine (R07460, EC 2.8.1.7). Catalysed by cysteine desulfurase: Dde_3079.
2-Hydroxyethanesulfonate <=> Acetaldehyde. 2-Hydroxyethanesulfonate <=> Acetaldehyde + Sulfite (R12763, EC 4.4.1.38). Catalysed by isethionate sulfite-lyase: Dde_1273; isethionate sulfite-lyase activating enzyme: Dde_1272.
Mercaptopyruvate <=> L-Cysteine. L-Cysteine + 2-Oxoglutarate <=> Mercaptopyruvate + Glutamate (R00896, EC 2.6.1.1). Catalysed by aspartate aminotransferase: Dde_3596; aspartate aminotransferase: Dde_1103.
Methylglyoxal <=> Hydroxyacetone. Methylglyoxal + NADPH + H+ <=> Hydroxyacetone + NADP+ (R02528, EC 1.1.1.-). Catalysed by NADP-dependent alcohol dehydrogenase: Dde_0050.
Phosphoenolpyruvate <=> Pyruvate. Nucleoside triphosphate + Pyruvate <=> NDP + Phosphoenolpyruvate (R02320, EC 2.7.1.40). Catalysed by pyruvate kinase: Dde_1032.
Oxaloacetate <=> L-Aspartate. L-Aspartate + H2O + Oxygen <=> Oxaloacetate + Ammonia + Hydrogen peroxide (R00357, EC 1.4.3.16). Catalysed by L-aspartate oxidase: Dde_1829.
L-Threonine O-3-phosphate <=> D-1-Aminopropan-2-ol O-phosphate. L-Threonine O-3-phosphate <=> D-1-Aminopropan-2-ol O-phosphate + CO2 (R06530, EC 4.1.1.81). Catalysed by threonine-phosphate decarboxylase: Dde_1401.
Glyoxylate <=> Glycolate. Glycolate + NAD+ <=> Glyoxylate + NADH + H+ (R00717, EC 1.1.1.29). Catalysed by glycerate dehydrogenase: Dde_1681.
2-Oxoglutarate <=> Succinyl-CoA. 2-Oxoglutarate + CoA + NAD+ <=> Succinyl-CoA + CO2 + NADH + H+ (R08549, EC 1.2.1.105). Catalysed by dihydrolipoyl dehydrogenase: Dde_1690.
D-Glutamate <=> D-Glutamine. D-Glutamine + H2O <=> D-Glutamate + Ammonia (R01579, EC 3.5.1.2). Catalysed by phosphoribosylformylglycinamidine synthase subunit PurQ / glutaminase: Dde_1764.
5'-Methylthioadenosine <=> 5'-S-Methyl-5'-thioinosine. 5'-Methylthioadenosine + H2O <=> 5'-S-Methyl-5'-thioinosine + Ammonia (R09660, EC 3.5.4.31). Catalysed by 5-methylthioadenosine/S-adenosylhomocysteine deaminase: Dde_0702, Dde_1812.
(S)-Methylmalonate semialdehyde <=> Methylmalonate. (S)-Methylmalonate semialdehyde + NAD+ + H2O <=> Methylmalonate + NADH + H+ (R03869, EC 1.2.1.3). Catalysed by aldehyde dehydrogenase (NAD+): Dde_3121.
(S)-Methylmalonate semialdehyde <=> L-3-Aminoisobutanoate. L-3-Aminoisobutanoate + 2-Oxoglutarate <=> (S)-Methylmalonate semialdehyde + L-Glutamate (R04188, EC 2.6.1.22). Catalysed by 4-aminobutyrate aminotransferase / (S)-3-amino-2-methylpropionate transaminase / 5-aminovalerate transaminase: Dde_0417.
2-Phenylacetamide <=> Phenylacetic acid. 2-Phenylacetamide + H2O <=> Phenylacetic acid + Ammonia (R02540, EC 3.5.1.4). Catalysed by amidase: Dde_0518.
L-Phenylalanine <=> Phenethylamine. L-Phenylalanine <=> Phenethylamine + CO2 (R00699, EC 4.1.1.28). Catalysed by aromatic-L-amino-acid/L-tryptophan decarboxylase: Dde_1124.
(S)-4-Hydroxymandelate <=> 4-Hydroxyphenylglyoxylate. (S)-4-Hydroxymandelate + Oxygen <=> 4-Hydroxyphenylglyoxylate + Hydrogen peroxide (R06633, EC 1.1.3.46). Catalysed by 4-hydroxymandelate oxidase: Dde_0750.
Itaconate <=> Itaconyl-CoA. ATP + Itaconate + CoA <=> ADP + Orthophosphate + Itaconyl-CoA (R02404, EC 6.2.1.5). Catalysed by succinyl-CoA synthetase alpha subunit: Dde_2334.
Glycerone phosphate <=> Methylglyoxal. Glycerone phosphate <=> Methylglyoxal + Orthophosphate (R01016, EC 4.2.3.3). Catalysed by methylglyoxal synthase: Dde_1979.
6-Deoxy-5-ketofructose 1-phosphate <=> 2-Amino-3,7-dideoxy-D-threo-hept-6-ulosonic acid. L-Aspartate 4-semialdehyde + 6-Deoxy-5-ketofructose 1-phosphate <=> 2-Amino-3,7-dideoxy-D-threo-hept-6-ulosonic acid + Hydroxypyruvaldehyde phosphate (R08568, EC 2.2.1.10). Catalysed by fructose-bisphosphate aldolase / 2-amino-3,7-dideoxy-D-threo-hept-6-ulosonate synthase: Dde_3489, Dde_3490.
2-Amino-3,7-dideoxy-D-threo-hept-6-ulosonic acid <=> 3-Dehydroquinate. 2-Amino-3,7-dideoxy-D-threo-hept-6-ulosonic acid + H2O + NAD+ <=> 3-Dehydroquinate + Ammonia + NADH + H+ (R08569, EC 1.4.1.24). Catalysed by 3-dehydroquinate synthase II: Dde_3488.
GTP <=> GMP. GTP + H2O <=> GMP + Diphosphate (R00426, EC 3.6.1.9). Catalysed by nucleoside triphosphate diphosphatase: Dde_2453.
GTP <=> Guanosine 3'-diphosphate 5'-triphosphate. ATP + GTP <=> AMP + Guanosine 3'-diphosphate 5'-triphosphate (R00429, EC 2.7.6.5). Catalysed by GTP diphosphokinase / guanosine-3',5'-bis(diphosphate) 3'-diphosphatase: Dde_1569.
Guanosine 3',5'-bis(diphosphate) <=> GDP. Guanosine 3',5'-bis(diphosphate) + H2O <=> GDP + Diphosphate (R00336, EC 3.1.7.2). Catalysed by GTP diphosphokinase / guanosine-3',5'-bis(diphosphate) 3'-diphosphatase: Dde_1569.
GDP <=> GTP. GTP + Pyruvate <=> GDP + Phosphoenolpyruvate (R00430, EC 2.7.1.40). Catalysed by pyruvate kinase: Dde_1032.
GTP <=> 3',5'-Cyclic GMP. GTP <=> 3',5'-Cyclic GMP + Diphosphate (R00434, EC 4.6.1.1). Catalysed by adenylate cyclase, class 2: Dde_2101.
Guanine <=> GMP. GMP + Diphosphate <=> Guanine + 5-Phospho-alpha-D-ribose 1-diphosphate (R01229, EC 2.4.2.22, 2.4.2.8). Catalysed by hypoxanthine phosphoribosyltransferase: Dde_2112; xanthine phosphoribosyltransferase: Dde_1506.
Xanthine <=> Xanthosine 5'-phosphate. Xanthosine 5'-phosphate + Diphosphate <=> Xanthine + 5-Phospho-alpha-D-ribose 1-diphosphate (R02142, EC 2.4.2.22, 2.4.2.8). Catalysed by hypoxanthine phosphoribosyltransferase: Dde_2112; xanthine phosphoribosyltransferase: Dde_1506.
Xanthosine 5'-phosphate <=> Xanthosine. Xanthosine 5'-phosphate + H2O <=> Xanthosine + Orthophosphate (R02719, EC 3.1.3.5). Catalysed by 5'-nucleotidase: Dde_0789; 5'/3'-nucleotidase: Dde_2340.
Xanthosine <=> Xanthine. Xanthosine + Orthophosphate <=> Xanthine + alpha-D-Ribose 1-phosphate (R02297, EC 2.4.2.1). Catalysed by purine-nucleoside phosphorylase: Dde_1537.
dGTP <=> dGMP. dGTP + H2O <=> dGMP + Diphosphate (R01855, EC 3.6.1.-). Catalysed by XTP/dITP diphosphohydrolase: Dde_0504.
Deoxyguanosine <=> dGMP. dGMP + H2O <=> Deoxyguanosine + Orthophosphate (R01968, EC 3.1.3.5). Catalysed by 5'-nucleotidase: Dde_0789; 5'/3'-nucleotidase: Dde_2340.
Deoxyguanosine <=> Guanine. Deoxyguanosine + Orthophosphate <=> Guanine + 2-Deoxy-D-ribose 1-phosphate (R01969, EC 2.4.2.1). Catalysed by purine-nucleoside phosphorylase: Dde_1537.
GTP <=> dGTP. GTP + Formate <=> dGTP + CO2 + H2O (R11633, EC 1.1.98.6). Catalysed by ribonucleoside-triphosphate reductase (formate): Dde_0277, Dde_3016.
Folinic acid <=> 5,10-Methenyltetrahydrofolate. ATP + Folinic acid + H+ <=> ADP + Orthophosphate + 5,10-Methenyltetrahydrofolate (R02301, EC 6.3.3.2). Catalysed by 5-formyltetrahydrofolate cyclo-ligase: Dde_4006.
Tetrahydrofolate <=> 10-Formyltetrahydrofolate. L-Methionyl-tRNA + 10-Formyltetrahydrofolate <=> Tetrahydrofolate + N-Formylmethionyl-tRNA (R03940, EC 2.1.2.9). Catalysed by methionyl-tRNA formyltransferase: Dde_0014, Dde_1225, Dde_3397.
Tetrahydrofolate <=> 5,10-Methenyltetrahydrofolate. 5'-Phosphoribosylglycinamide + 5,10-Methenyltetrahydrofolate + H2O <=> 5'-Phosphoribosyl-N-formylglycinamide + Tetrahydrofolate (R04326, EC 2.1.2.2). Catalysed by phosphoribosylglycinamide formyltransferase 1: Dde_2835.
Hydrogen sulfide <=> Thiosulfate. Thiosulfate + Menaquinol <=> Sulfite + Hydrogen sulfide + Menaquinone (R10149, EC 1.8.5.5). Catalysed by thiosulfate reductase / polysulfide reductase chain A: Dde_0682, Dde_1076; thiosulfate reductase electron transport protein: Dde_2944.
Adenylyl sulfate <=> P1,P4-Bis(5'-adenosyl)tetraphosphate. Adenylyl sulfate + ATP <=> Sulfate + P1,P4-Bis(5'-adenosyl)tetraphosphate (R01618, EC 2.7.7.53). Catalysed by ATP adenylyltransferase: Dde_1973.
AMP <=> Adenosine. ATP + Adenosine <=> ADP + AMP (R00185, EC 2.7.1.20). Catalysed by adenosine kinase: Dde_1489.
Adenosine <=> Adenine. Adenosine + Orthophosphate <=> Adenine + alpha-D-Ribose 1-phosphate (R01561, EC 2.4.2.1). Catalysed by purine-nucleoside phosphorylase: Dde_1537; purine-nucleoside/S-methyl-5'-thioadenosine phosphorylase / adenosine deaminase: Dde_3616.
AMP <=> Adenine. AMP + Diphosphate <=> Adenine + 5-Phospho-alpha-D-ribose 1-diphosphate (R00190, EC 2.4.2.7). Catalysed by adenine phosphoribosyltransferase: Dde_0140.
P1,P4-Bis(5'-adenosyl)tetraphosphate <=> ADP. ADP + ATP <=> Orthophosphate + P1,P4-Bis(5'-adenosyl)tetraphosphate (R00126, EC 2.7.7.53). Catalysed by ATP adenylyltransferase: Dde_1973.
ATP <=> AMP. ATP + H2O <=> AMP + Diphosphate (R00087, EC 3.6.1.9). Catalysed by nucleoside triphosphate diphosphatase: Dde_2453.
ATP <=> 3',5'-Cyclic AMP. ATP <=> 3',5'-Cyclic AMP + Diphosphate (R00089, EC 4.6.1.1). Catalysed by adenylate cyclase, class 2: Dde_2101.
dATP <=> dADP. dATP + Pyruvate <=> dADP + Phosphoenolpyruvate (R01138, EC 2.7.1.40). Catalysed by pyruvate kinase: Dde_1032.
dADP <=> dAMP. ATP + dAMP <=> ADP + dADP (R01547, EC 2.7.4.3). Catalysed by adenylate kinase: Dde_2028.
dAMP <=> Deoxyadenosine. dAMP + H2O <=> Deoxyadenosine + Orthophosphate (R02088, EC 3.1.3.5). Catalysed by 5'-nucleotidase: Dde_0789; 5'/3'-nucleotidase: Dde_2340.
Deoxyadenosine <=> Adenine. Deoxyadenosine + Orthophosphate <=> Adenine + 2-Deoxy-D-ribose 1-phosphate (R02557, EC 2.4.2.1). Catalysed by purine-nucleoside phosphorylase: Dde_1537.
ATP <=> dATP. ATP + Formate <=> dATP + CO2 + H2O (R11634, EC 1.1.98.6). Catalysed by ribonucleoside-triphosphate reductase (formate): Dde_0277, Dde_3016.
Sulfite <=> Hydrogen sulfide. Sulfite + 3 NADH + 3 H+ <=> Hydrogen sulfide + 3 NAD+ + 3 H2O (R10146). Catalysed by anaerobic sulfite reductase subunit C: Dde_2390.
Cob(I)yrinate a,c diamide <=> Adenosyl cobyrinate a,c diamide. Cob(I)yrinate a,c diamide + ATP <=> Adenosyl cobyrinate a,c diamide + Triphosphate (R05220, EC 2.5.1.17). Catalysed by cob(I)alamin adenosyltransferase: Dde_1669.
1-(5'-Phosphoribosyl)-5-amino-4-imidazolecarboxamide <=> 5-Amino-4-imidazolecarboxyamide. 1-(5'-Phosphoribosyl)-5-amino-4-imidazolecarboxamide + Diphosphate <=> 5-Amino-4-imidazolecarboxyamide + 5-Phospho-alpha-D-ribose 1-diphosphate (R04378, EC 2.4.2.7). Catalysed by adenine phosphoribosyltransferase: Dde_0140.
Hypoxanthine <=> Adenine. Adenine + H2O <=> Hypoxanthine + Ammonia (R01244, EC 3.5.4.2). Catalysed by adenine deaminase: Dde_0136.
Hypoxanthine <=> Deoxyinosine. Deoxyinosine + Orthophosphate <=> Hypoxanthine + 2-Deoxy-D-ribose 1-phosphate (R02748, EC 2.4.2.1). Catalysed by purine-nucleoside phosphorylase: Dde_1537.
IMP <=> Hypoxanthine. IMP + Diphosphate <=> Hypoxanthine + 5-Phospho-alpha-D-ribose 1-diphosphate (R01132, EC 2.4.2.8). Catalysed by hypoxanthine phosphoribosyltransferase: Dde_2112.
Dimethylallyl diphosphate <=> tRNA containing 6-isopentenyladenosine. Dimethylallyl diphosphate + tRNA adenine <=> Diphosphate + tRNA containing 6-isopentenyladenosine (R01122, EC 2.5.1.75). Catalysed by tRNA dimethylallyltransferase: Dde_1784.
D-Fructose <=> D-Fructose 6-phosphate. ATP + D-Fructose <=> ADP + D-Fructose 6-phosphate (R00760, EC 2.7.1.4). Catalysed by fructokinase: Dde_2522.
D-Fructose 1-phosphate <=> Glycerone phosphate. D-Fructose 1-phosphate <=> Glycerone phosphate + D-Glyceraldehyde (R02568, EC 4.1.2.13). Catalysed by fructose-bisphosphate aldolase, class II: Dde_2341; fructose-bisphosphate aldolase, class I: Dde_3502; fructose-bisphosphate aldolase / 2-amino-3,7-dideoxy-D-threo-hept-6-ulosonate synthase: Dde_3489, Dde_3490.
D-Mannose <=> D-Mannose 6-phosphate. Protein N(pi)-phospho-L-histidine + D-Mannose <=> Protein histidine + D-Mannose 6-phosphate (R02630, EC 2.7.1.191). Catalysed by mannose PTS system EIIA component: Dde_1775; mannose PTS system EIIC component: Dde_1777; mannose PTS system EIID component: Dde_1091.
alpha-D-Glucose <=> beta-D-Glucose (R01602, EC 5.1.3.3). Catalysed by aldose 1-epimerase: Dde_3655.
beta-D-Glucose <=> beta-D-Glucose 6-phosphate. ATP + beta-D-Glucose <=> ADP + beta-D-Glucose 6-phosphate (R01600, EC 2.7.1.2). Catalysed by glucokinase: Dde_1461.
CTP <=> CMP. CTP + H2O <=> CMP + Diphosphate (R00515, EC 3.6.1.9, 3.6.1.-). Catalysed by nucleoside triphosphate diphosphatase: Dde_2453; nucleoside triphosphate pyrophosphatase: Dde_0640.
CMP <=> Cytidine. CMP + H2O <=> Cytidine + Orthophosphate (R00511, EC 3.1.3.5). Catalysed by 5'-nucleotidase: Dde_0789; 5'/3'-nucleotidase: Dde_2340.
CDP <=> CMP. ATP + CMP <=> ADP + CDP (R00512, EC 2.7.4.25). Catalysed by CMP/dCMP kinase: Dde_1452.
dUDP <=> dUMP. ATP + dUMP <=> ADP + dUDP (R02098, EC 2.7.4.9). Catalysed by dTMP kinase: Dde_2338.
dUMP <=> dCMP. dCMP + H2O <=> dUMP + Ammonia (R01663, EC 3.5.4.12). Catalysed by dCMP deaminase: Dde_2433.
dUTP <=> UTP. UTP + Formate <=> dUTP + CO2 + H2O (R11635, EC 1.1.98.6). Catalysed by ribonucleoside-triphosphate reductase (formate): Dde_0277, Dde_3016.
CTP <=> dCTP. CTP + Formate <=> dCTP + CO2 + H2O (R11636, EC 1.1.98.6). Catalysed by ribonucleoside-triphosphate reductase (formate): Dde_0277, Dde_3016.
L-Lysine <=> (3S)-3,6-Diaminohexanoate (R00461, EC 5.4.3.2). Catalysed by lysine 2,3-aminomutase: Dde_0189, Dde_3041.
L-Serine <=> Dehydroalanine. L-Serine <=> Dehydroalanine + H2O (R00590, EC 4.3.1.17). Catalysed by L-serine dehydratase: Dde_3034, Dde_3111.
L-Serine <=> 5,10-Methylenetetrahydromethanopterin. L-Serine + 5,6,7,8-Tetrahydromethanopterin <=> 5,10-Methylenetetrahydromethanopterin + Glycine + H2O (R09099, EC 2.1.2.1). Catalysed by glycine hydroxymethyltransferase: Dde_2432.
Chitobiose <=> N-Acetyl-D-glucosamine. Chitobiose + H2O <=> 2 N-Acetyl-D-glucosamine (R00022, EC 3.2.1.52). Catalysed by beta-N-acetylhexosaminidase: Dde_2559.
Heme <=> Heme O. Heme + H2O + trans,trans-Farnesyl diphosphate <=> Heme O + Diphosphate (R07411, EC 2.5.1.141). Catalysed by heme o synthase: Dde_1827.
Hydroxyproline <=> L-1-Pyrroline-3-hydroxy-5-carboxylate. Hydroxyproline + NAD+ <=> L-1-Pyrroline-3-hydroxy-5-carboxylate + NADH + H+ (R03291, EC 1.5.1.2). Catalysed by pyrroline-5-carboxylate reductase: Dde_1440.
Hydroxyproline <=> L-1-Pyrroline-3-hydroxy-5-carboxylate. Hydroxyproline + NADP+ <=> L-1-Pyrroline-3-hydroxy-5-carboxylate + NADPH + H+ (R03293, EC 1.5.1.2). Catalysed by pyrroline-5-carboxylate reductase: Dde_1440.
alpha-D-Ribose 1-phosphate <=> D-Ribose 5-phosphate (R01057, EC 5.4.2.2). Catalysed by phosphoglucomutase: Dde_1695; phosphomannomutase / phosphoglucomutase: Dde_2945.
UMP <=> UTP. UTP + H2O <=> UMP + Diphosphate (R00662, EC 3.6.1.9, 3.6.1.-). Catalysed by nucleoside triphosphate diphosphatase: Dde_2453; nucleoside triphosphate pyrophosphatase: Dde_0640.
UMP <=> Uridine. UMP + H2O <=> Uridine + Orthophosphate (R00963, EC 3.1.3.5). Catalysed by 5'-nucleotidase: Dde_0789; 5'/3'-nucleotidase: Dde_2340.
UMP <=> Uracil. UMP + Diphosphate <=> Uracil + 5-Phospho-alpha-D-ribose 1-diphosphate (R00966, EC 2.4.2.9). Catalysed by uracil phosphoribosyltransferase: Dde_1448; pyrimidine operon attenuation protein / uracil phosphoribosyltransferase: Dde_2016.
Thiamin diphosphate <=> Thiamin monophosphate. Thiamin diphosphate + H2O <=> Thiamin monophosphate + Orthophosphate (R00615, EC 3.6.1.-). Catalysed by ribosome biogenesis GTPase / thiamine phosphate phosphatase: Dde_3170.
Thiamin diphosphate <=> Thiamin triphosphate. Thiamin diphosphate + ADP <=> Thiamin triphosphate + AMP (R11319, EC 2.7.4.3). Catalysed by adenylate kinase: Dde_2028.
Inositol 1-phosphate <=> myo-Inositol. Inositol 1-phosphate + H2O <=> myo-Inositol + Orthophosphate (R01185, EC 3.1.3.25). Catalysed by myo-inositol-1(or 4)-monophosphatase: Dde_1992.
5-Deoxy-D-glucuronate <=> 2-Deoxy-5-keto-D-gluconic acid (R08503, EC 5.3.1.30). Catalysed by 5-deoxy-glucuronate isomerase: Dde_0416.
Triacylated phosphatidyl-myo-inositol monomannoside <=> Triacylated phosphatidyl-myo-inositol dimannoside. GDP-D-mannose + Triacylated phosphatidyl-myo-inositol monomannoside <=> GDP + Triacylated phosphatidyl-myo-inositol dimannoside (R12041, EC 2.4.1.346). Catalysed by phosphatidyl-myo-inositol dimannoside synthase: Dde_0737.
Phosphatidyl-myo-inositol monomannoside <=> Phosphatidyl-myo-inositol dimannoside. GDP-D-mannose + Phosphatidyl-myo-inositol monomannoside <=> GDP + Phosphatidyl-myo-inositol dimannoside (R12040, EC 2.4.1.346). Catalysed by phosphatidyl-myo-inositol dimannoside synthase: Dde_0737.
2-Polyprenyl-6-methoxy-1,4-benzoquinone <=> 2-Polyprenyl-3-methyl-6-methoxy-1,4-benzoquinone. 2-Polyprenyl-6-methoxy-1,4-benzoquinone + S-Adenosyl-L-methionine <=> 2-Polyprenyl-3-methyl-6-methoxy-1,4-benzoquinone + S-Adenosyl-L-homocysteine (R08774). Catalysed by demethylmenaquinone methyltransferase / 2-methoxy-6-polyprenyl-1,4-benzoquinol methylase: Dde_3185.
Links Ubiquinol and Ubiquinone. 2 Ubiquinol + Oxygen + 4 H+ <=> 2 Ubiquinone + 2 H2O + 4 H+ (R11325, EC 7.1.1.7). Catalysed by cytochrome bd ubiquinol oxidase subunit I: Dde_3204; cytochrome bd ubiquinol oxidase subunit II: Dde_3205.
Carboxynorspermidine <=> Norspermidine. Carboxynorspermidine <=> Norspermidine + CO2 (R09082, EC 4.1.1.96). Catalysed by carboxynorspermidine decarboxylase: Dde_0573.
L-Aspartate 4-semialdehyde <=> L-Homocysteine. Hydrogen sulfide + L-Aspartate 4-semialdehyde + 2 Reduced ferredoxin + 2 H+ <=> L-Homocysteine + H2O + 2 Oxidized ferredoxin (R12505, EC 2.8.1.16). Catalysed by L-aspartate semialdehyde sulfurtransferase: Dde_3007; L-aspartate semialdehyde sulfurtransferase ferredoxin: Dde_2146.
meso-2,6-Diaminoheptanedioate <=> UDP-N-acetylmuramoyl-L-alanyl-gamma-D-glutamyl-meso-2,6-diaminopimelate. ATP + UDP-N-acetylmuramoyl-L-alanyl-D-glutamate + meso-2,6-Diaminoheptanedioate <=> ADP + Orthophosphate + UDP-N-acetylmuramoyl-L-alanyl-gamma-D-glutamyl-meso-2,6-diaminopimelate (R02788, EC 6.3.2.13). Catalysed by UDP-N-acetylmuramoyl-L-alanyl-D-glutamate--2,6-diaminopimelate ligase: Dde_1037.
UDP-N-acetylmuramoyl-L-alanyl-gamma-D-glutamyl-meso-2,6-diaminopimelate <=> UDP-N-acetylmuramoyl-L-alanyl-D-glutamyl-6-carboxy-L-lysyl-D-alanyl-D-alanine. ATP + UDP-N-acetylmuramoyl-L-alanyl-gamma-D-glutamyl-meso-2,6-diaminopimelate + D-Alanyl-D-alanine <=> ADP + Orthophosphate + UDP-N-acetylmuramoyl-L-alanyl-D-glutamyl-6-carboxy-L-lysyl-D-alanyl-D-alanine (R04617, EC 6.3.2.10). Catalysed by UDP-N-acetylmuramoyl-tripeptide--D-alanyl-D-alanine ligase: Dde_1038.
UDP-N-acetylmuramoyl-L-alanyl-D-glutamyl-6-carboxy-L-lysyl-D-alanyl-D-alanine <=> Undecaprenyl-diphospho-N-acetylmuramoyl-L-alanyl-D-glutamyl-meso-2,6-diaminopimeloyl-D-alanyl-D-alanine. UDP-N-acetylmuramoyl-L-alanyl-D-glutamyl-6-carboxy-L-lysyl-D-alanyl-D-alanine + di-trans,poly-cis-Undecaprenyl phosphate <=> UMP + Undecaprenyl-diphospho-N-acetylmuramoyl-L-alanyl-D-glutamyl-meso-2,6-diaminopimeloyl-D-alanyl-D-alanine (R05630, EC 2.7.8.13). Catalysed by phospho-N-acetylmuramoyl-pentapeptide-transferase: Dde_1039.
Undecaprenyl-diphospho-N-acetylmuramoyl-L-alanyl-D-glutamyl-meso-2,6-diaminopimeloyl-D-alanyl-D-alanine <=> Undecaprenyl-diphospho-N-acetylmuramoyl-(N-acetylglucosamine)-L-alanyl-D-glutamyl-meso-2,6-diaminopimeloyl-D-alanyl-D-alanine. Undecaprenyl-diphospho-N-acetylmuramoyl-L-alanyl-D-glutamyl-meso-2,6-diaminopimeloyl-D-alanyl-D-alanine + UDP-N-acetyl-alpha-D-glucosamine <=> Undecaprenyl-diphospho-N-acetylmuramoyl-(N-acetylglucosamine)-L-alanyl-D-glutamyl-meso-2,6-diaminopimeloyl-D-alanyl-D-alanine + UDP (R05032, EC 2.4.1.227). Catalysed by UDP-N-acetylglucosamine--N-acetylmuramyl-(pentapeptide) pyrophosphoryl-undecaprenol N-acetylglucosamine transferase: Dde_1042.
UDP-glucose <=> D-Glucose 1-phosphate. UDP-glucose + H2O <=> UMP + D-Glucose 1-phosphate (R00287, EC 3.6.1.9). Catalysed by nucleoside triphosphate diphosphatase: Dde_2453.
UDP-glucose <=> alpha,alpha'-Trehalose 6-phosphate. UDP-glucose + alpha-D-Glucose 6-phosphate <=> UDP + alpha,alpha'-Trehalose 6-phosphate (R02737, EC 2.4.1.15). Catalysed by trehalose 6-phosphate synthase/phosphatase: Dde_2060.
alpha,alpha'-Trehalose 6-phosphate <=> alpha,alpha-Trehalose. alpha,alpha'-Trehalose 6-phosphate + H2O <=> alpha,alpha-Trehalose + Orthophosphate (R02778, EC 3.1.3.12). Catalysed by trehalose 6-phosphate phosphatase: Dde_2061; trehalose 6-phosphate synthase/phosphatase: Dde_2060.
D-Glucuronolactone <=> D-Glucarate. D-Glucuronolactone + NAD+ + 2 H2O <=> D-Glucarate + NADH + H+ (R02957, EC 1.2.1.3). Catalysed by aldehyde dehydrogenase (NAD+): Dde_3121.
5-Dehydro-4-deoxy-D-glucarate <=> 2-Hydroxy-3-oxopropanoate. 5-Dehydro-4-deoxy-D-glucarate <=> Pyruvate + 2-Hydroxy-3-oxopropanoate (R02754, EC 4.1.2.20). Catalysed by 2-dehydro-3-deoxyglucarate aldolase: Dde_3685.
Indolepyruvate <=> Indole-3-acetaldehyde. Indolepyruvate <=> Indole-3-acetaldehyde + CO2 (R01974, EC 4.1.1.74). Catalysed by indolepyruvate decarboxylase: Dde_2331.
Indole-3-acetaldehyde <=> Indole-3-acetate. Indole-3-acetaldehyde + NAD+ + H2O <=> Indole-3-acetate + NADH + H+ (R02678, EC 1.2.1.3). Catalysed by aldehyde dehydrogenase (NAD+): Dde_3121.
(Indol-3-yl)acetamide <=> Indole-3-acetate. (Indol-3-yl)acetamide + H2O <=> Indole-3-acetate + Ammonia (R03096, EC 3.5.1.4). Catalysed by amidase: Dde_0518.
Nicotinate D-ribonucleotide <=> Deamino-NAD+. Deamino-NAD+ + H2O <=> AMP + Nicotinate D-ribonucleotide (R03004, EC 3.6.1.9). Catalysed by nucleoside triphosphate diphosphatase: Dde_2453.

The pathway described above: Metabolic pathways - Oleidesulfovibrio alaskensis
KEGG pathway dde01100
